Pathway: Other glycan degradation - Streptococcus pyogenes Alab49 (serotype M53)
KEGG pathway stz00511
Organism: Streptococcus pyogenes Alab49 (serotype M53) (Prokaryotes > Bacteria > Bacilli > Streptococcus)
Derived from the reference map by orthology, which does not show that the pathway is active here.
Class: Metabolism > Glycan biosynthesis and metabolism

[Genes]
SPYALAB49_001295: alpha-mannosidase [K01191; EC 3.2.1.24]
